pairedModel_B2R09_Kbase.sbml_C1R06_Kbase (ashi198/FBA_analysis): Reactions with no subsystem (part 12 of 13)
Organism: an organism or community that the file does not name
2021 reactions.

1704. diacylglycerol kinase n C18 1
   ATP + 1 2 Diacyl sn glycerol dioctadec 11 enoyl ⇌ ADP + 1 2 dioctadec 11 enoyl sn glycerol 3 phosphate  (cytosol_0)
   Note: PROTEIN_ASSOCIATION:(C1R06.fsa_assembly.RAST.CDS.3298 or C1R06.fsa_assembly.RAST.CDS.2280)

1705. L threonine ammonia lyase 2 oxobutanoate forming
   L Threonine → NH3 + 2 Oxobutyrate  (cytosol_0)
   Note: PROTEIN_ASSOCIATION:C1R06.fsa_assembly.RAST.CDS.3498

1706. 2R 3S 3 methylmalate NAD plus oxidoreductase
   CO2 + NADH + 2 Oxobutyrate ⇌ NAD + D erythro 3 Methylmalate  (cytosol_0)
   Note: PROTEIN_ASSOCIATION:C1R06.fsa_assembly.RAST.CDS.722

1707. L proline tRNAPro ligase AMP forming
   ATP + L Proline + tRNAPro → PPi + 2 H plus + AMP + L Prolyl tRNAPro  (cytosol_0)
   Note: PROTEIN_ASSOCIATION:C1R06.fsa_assembly.RAST.CDS.2629

1708. proline oxidase
   Ubiquinone 8 + L Proline → H plus + Ubiquinol 8 + 1 Pyrroline 5 carboxylate  (cytosol_0)
   Note: PROTEIN_ASSOCIATION:C1R06.fsa_assembly.RAST.CDS.1826

1709. ATP N acetyl L glutamate 5 phosphotransferase
   ATP + N Acetyl L glutamate ⇌ ADP + n acetylglutamyl phosphate  (cytosol_0)
   Note: PROTEIN_ASSOCIATION:C1R06.fsa_assembly.RAST.CDS.1383

1710. hydroxypyruvate aldose ketose isomerase
   Hydroxypyruvate ⇌ Tartronate semialdehyde  (cytosol_0)
   Note: PROTEIN_ASSOCIATION:C1R06.fsa_assembly.RAST.CDS.3006

1711. L Glutamate 5 semialdehyde NAD plus oxidoreductase
   H2O + NAD + L Glutamate5 semialdehyde → 2 H plus + L Glutamate + NADH  (cytosol_0)
   Note: PROTEIN_ASSOCIATION:C1R06.fsa_assembly.RAST.CDS.1826

1712. S adenosylmethione 2 demethylmenaquinone methyltransferase
   S Adenosyl L methionine + 2 Demethylmenaquinone 8 → H plus + S Adenosyl homocysteine + Menaquinone 8  (cytosol_0)
   Note: PROTEIN_ASSOCIATION:Unknown

1713. Glycolate oxidase
   Menaquinone 8 + Glycolate → Menaquinol 8 + Glyoxalate  (cytosol_0)
   Note: PROTEIN_ASSOCIATION:(C1R06.fsa_assembly.RAST.CDS.2382 and C1R06.fsa_assembly.RAST.CDS.2380 and C1R06.fsa_assembly.RAST.CDS.2381)

1714. dihydroorotic acid menaquinone 8
   Menaquinone 8 + S Dihydroorotate → Menaquinol 8 + Orotate  (cytosol_0)
   Note: PROTEIN_ASSOCIATION:C1R06.fsa_assembly.RAST.CDS.2585

1715. Orotidine 5 phosphate diphosphate phospho alpha D ribosyl transferase
   PRPP + Orotate → PPi + H plus + Orotidylic acid  (cytosol_0)
   Note: PROTEIN_ASSOCIATION:C1R06.fsa_assembly.RAST.CDS.3422

1716. L Lactate dehydrogenase menaquinone
   Menaquinone 8 + L Lactate → Pyruvate + Menaquinol 8  (cytosol_0)
   Note: PROTEIN_ASSOCIATION:C1R06.fsa_assembly.RAST.CDS.3812

1717. C1R06_Kbase.sbml_R_rxn03397_c0
   S Adenosyl L methionine + 2 Octaprenyl 6 methoxy 1 4 benzoquinone → H plus + S Adenosyl homocysteine + 2 Octaprenyl 3 methyl 6 methoxy 1 4 benzoquinone  (cytosol_0)
   Note: PROTEIN_ASSOCIATION:Unknown

1718. ATP S5 methyl 5 thio D ribose 1 phosphotransferase
   ATP + 5 Methylthio D ribose → H plus + ADP + methylthioribose 1 phosphate  (cytosol_0)
   Note: PROTEIN_ASSOCIATION:C1R06.fsa_assembly.RAST.CDS.2355

1719. 5 Methylthio 5 deoxy D ribose 1 phosphate ketol isomerase
   methylthioribose 1 phosphate ⇌ methylthioribulose 1 phosphate  (cytosol_0)
   Note: PROTEIN_ASSOCIATION:C1R06.fsa_assembly.RAST.CDS.2356

1720. S methyl 5 thio D ribulose 1 phosphate hydro lyase
   methylthioribulose 1 phosphate → H2O + 2 3 diketo5 methylthio 1 phosphopentane  (cytosol_0)
   Note: PROTEIN_ASSOCIATION:C1R06.fsa_assembly.RAST.CDS.2369

1721. 5 methylthio 2 3 dioxopentyl phosphate phosphohydrolase isomerizing
   H2O + 2 3 diketo5 methylthio 1 phosphopentane → Phosphate + 1 2 dihydroxy 3 keto 5 methylthiopentene  (cytosol_0)
   Note: PROTEIN_ASSOCIATION:C1R06.fsa_assembly.RAST.CDS.2368

1722. 1 2 dihydroxy 5 methylthiopent 1 en 3 one oxygen oxidoreductase formate forming
   O2 + 1 2 dihydroxy 3 keto 5 methylthiopentene → 2 H plus + Formate + 4 methylthio 2 oxobutyrate  (cytosol_0)
   Note: PROTEIN_ASSOCIATION:C1R06.fsa_assembly.RAST.CDS.2367

1723. 2 3 diketo 5 methylthiopentyl 1 phosphate keto enol isomerase
   2 3 diketo5 methylthio 1 phosphopentane ⇌ 2 Hydroxy 3 keto 5 methylthiopentenyl 1 phosphate  (cytosol_0)
   Note: PROTEIN_ASSOCIATION:C1R06.fsa_assembly.RAST.CDS.2368

1724. 2 hydroxy 5 methylthio 3 oxopent 1 enyl phosphate phosphohydrolase
   H2O + 2 Hydroxy 3 keto 5 methylthiopentenyl 1 phosphate → Phosphate + 1 2 dihydroxy 3 keto 5 methylthiopentene  (cytosol_0)
   Note: PROTEIN_ASSOCIATION:C1R06.fsa_assembly.RAST.CDS.2368

1725. S ribosylhomocysteine lyase
   S Ribosylhomocysteine → Homocysteine + 4 5 dihydroxy 2 3 pentanedione  (cytosol_0)
   Note: PROTEIN_ASSOCIATION:C1R06.fsa_assembly.RAST.CDS.93

1726. R05146
   Dodecanoyl ACP + kdo2 lipid iva → ACP + Lauroyl KDO2 lipid IVA  (cytosol_0)
   Note: PROTEIN_ASSOCIATION:(C1R06.fsa_assembly.RAST.CDS.1908 or C1R06.fsa_assembly.RAST.CDS.2493)

1727. 1 5 phospho D ribosyl ATP diphosphate phospho alpha D ribosyl transferase
   ATP + PRPP → PPi + H plus + Phosphoribosyl ATP  (cytosol_0)
   Note: PROTEIN_ASSOCIATION:(C1R06.fsa_assembly.RAST.CDS.3626 or C1R06.fsa_assembly.RAST.CDS.2408)

1728. Phosphoribosyl ATP pyrophosphohydrolase
   H2O + Phosphoribosyl ATP → PPi + 2 H plus + Phosphoribosyl AMP  (cytosol_0)
   Note: PROTEIN_ASSOCIATION:C1R06.fsa_assembly.RAST.CDS.4159

1729. 1 5 phospho D ribosyl AMP 1 6 hydrolase
   H2O + Phosphoribosyl AMP ⇌ phosphoribosylformiminoaicar phosphate  (cytosol_0)
   Note: PROTEIN_ASSOCIATION:(C1R06.fsa_assembly.RAST.CDS.4158 or C1R06.fsa_assembly.RAST.CDS.302)

1730. GMP diphosphate 5 phospho alpha D ribosyltransferase
   PRPP + Guanine → PPi + H plus + GMP  (cytosol_0)
   Note: PROTEIN_ASSOCIATION:(C1R06.fsa_assembly.RAST.CDS.1554 or C1R06.fsa_assembly.RAST.CDS.1553 or C1R06.fsa_assembly.RAST.CDS.2531)

1731. Guanosine 5 monophosphate phosphohydrolase
   H2O + GMP → Phosphate + Guanosine  (cytosol_0)
   Note: PROTEIN_ASSOCIATION:(C1R06.fsa_assembly.RAST.CDS.2798 or C1R06.fsa_assembly.RAST.CDS.1108 or (C1R06.fsa_assembly.RAST.CDS.3512 or C1R06.fsa_assembly.RAST.CDS.1108))

1732. N 5 Phospho D ribosylanthranilate pyrophosphate phosphoribosyl transferase
   PRPP + Anthranilate → PPi + H plus + N 5 phosphoribosyl anthranilate  (cytosol_0)
   Note: PROTEIN_ASSOCIATION:C1R06.fsa_assembly.RAST.CDS.1276

1733. N 5 Phospho beta D ribosylanthranilate ketol isomerase
   N 5 phosphoribosyl anthranilate ⇌ 1 2 carboxyphenylamino 1 deoxyribulose 5 phosphate  (cytosol_0)
   Note: PROTEIN_ASSOCIATION:C1R06.fsa_assembly.RAST.CDS.718

1734. Chorismate pyruvatemutase
   Chorismate → Prephenate  (cytosol_0)
   Note: PROTEIN_ASSOCIATION:(C1R06.fsa_assembly.RAST.CDS.1353 or (C1R06.fsa_assembly.RAST.CDS.1353 or C1R06.fsa_assembly.RAST.CDS.1590))

1735. Prephenate NAD plus oxidoreductasedecarboxylating
   NAD + Prephenate → CO2 + NADH + p hydroxyphenylpyruvate  (cytosol_0)
   Note: PROTEIN_ASSOCIATION:(C1R06.fsa_assembly.RAST.CDS.1355 or C1R06.fsa_assembly.RAST.CDS.1355)

1736. Prephenate NADP plus oxidoreductasedecarboxylating
   NADP + Prephenate → CO2 + NADPH + p hydroxyphenylpyruvate  (cytosol_0)
   Note: PROTEIN_ASSOCIATION:C1R06.fsa_assembly.RAST.CDS.1355

1737. chorismate pyruvate lyase 4 hydroxybenzoate forming
   Chorismate → Pyruvate + 4 Hydroxybenzoate  (cytosol_0)
   Note: PROTEIN_ASSOCIATION:C1R06.fsa_assembly.RAST.CDS.4139

1738. solanesyl diphosphate 4 hydroxybenzoate nonaprenyltransferase
   4 Hydroxybenzoate + Solanesyl diphosphate → PPi + H plus + Nonaprenyl 4 hydroxybenzoate  (cytosol_0)
   Note: PROTEIN_ASSOCIATION:C1R06.fsa_assembly.RAST.CDS.4138

1739. chorismate pyruvate lyase amino accepting anthranilate forming
   NH3 + Chorismate → H plus + H2O + Pyruvate + Anthranilate  (cytosol_0)
   Note: PROTEIN_ASSOCIATION:(C1R06.fsa_assembly.RAST.CDS.1261 and C1R06.fsa_assembly.RAST.CDS.1275)

1740. chorismate hydroxymutase
   Chorismate → Isochorismate  (cytosol_0)
   Note: PROTEIN_ASSOCIATION:Unknown

1741. Isochorismate pyruvate hydrolase
   H2O + Isochorismate → Pyruvate + 2 3 Dihydroxy 2 3 dihydrobenzoate  (cytosol_0)
   Note: PROTEIN_ASSOCIATION:(C1R06.fsa_assembly.RAST.CDS.1281 or C1R06.fsa_assembly.RAST.CDS.1927 or C1R06.fsa_assembly.RAST.CDS.2689)

1742. CDP phosphohydrolase
   CDP + H2O → 2 H plus + Phosphate + CMP  (cytosol_0)
   Note: PROTEIN_ASSOCIATION:C1R06.fsa_assembly.RAST.CDS.1377

1743. 3 indol 3 ylpyruvate ferredoxin oxidoreductase decarboxylating CoA indole acetylating
   CoA + Oxidizedferredoxin + Indolepyruvate ⇌ CO2 + Reducedferredoxin + S 2 Indol 3 ylacetyl CoA  (cytosol_0)
   Note: PROTEIN_ASSOCIATION:C1R06.fsa_assembly.RAST.CDS.2451

1744. Ferredoxin NADP plus oxidoreductase
   NADPH + 2 Oxidizedferredoxin → H plus + NADP + 2 Reducedferredoxin  (cytosol_0)
   Note: PROTEIN_ASSOCIATION:C1R06.fsa_assembly.RAST.CDS.3275

1745. Nicotinate nucleotide dimethylbenzimidazole phospho D ribosyltransferase
   Nicotinate ribonucleotide + Dimethylbenzimidazole → H plus + Niacin + alpha Ribazole 5 phosphate  (cytosol_0)
   Note: PROTEIN_ASSOCIATION:Unknown

1746. R04594
   H2O + alpha Ribazole 5 phosphate → Phosphate + alpha Ribazole  (cytosol_0)
   Note: PROTEIN_ASSOCIATION:Unknown

1747. R05223
   Adenosylcobinamide GDP + alpha Ribazole → H plus + GMP + Calomide  (cytosol_0)
   Note: PROTEIN_ASSOCIATION:Unknown

1748. glycerone phosphate phosphate lyase methylglyoxal forming
   Glycerone phosphate → Phosphate + 2 Oxopropanal  (cytosol_0)
   Note: PROTEIN_ASSOCIATION:C1R06.fsa_assembly.RAST.CDS.352

1749. Glycerone phosphate phosphohydrolase
   H2O + Glycerone phosphate → Phosphate + Glycerone  (cytosol_0)
   Note: PROTEIN_ASSOCIATION:(C1R06.fsa_assembly.RAST.CDS.3392 or C1R06.fsa_assembly.RAST.CDS.3256 or C1R06.fsa_assembly.RAST.CDS.542 or C1R06.fsa_assembly.RAST.CDS.578)

1750. D Glyceraldehyde NAD plus oxidoreductase
   H2O + NAD + D Glyceraldehyde → 2 H plus + NADH + Glycerate  (cytosol_0)
   Note: PROTEIN_ASSOCIATION:(C1R06.fsa_assembly.RAST.CDS.1702 or C1R06.fsa_assembly.RAST.CDS.2357 or C1R06.fsa_assembly.RAST.CDS.2922 or C1R06.fsa_assembly.RAST.CDS.1504 or C1R06.fsa_assembly.RAST.CDS.2120 or C1R06.fsa_assembly.RAST.CDS.1530 or C1R06.fsa_assembly.RAST.CDS.229 or C1R06.fsa_assembly.RAST.CDS.3074 or C1R06.fsa_assembly.RAST.CDS.3133)

1751. Glycolate oxidase
   2 Demethylmenaquinone 8 + Glycolate → 2 Demethylmenaquinol 8 + Glyoxalate  (cytosol_0)
   Note: PROTEIN_ASSOCIATION:(C1R06.fsa_assembly.RAST.CDS.2381 and C1R06.fsa_assembly.RAST.CDS.2380 and C1R06.fsa_assembly.RAST.CDS.2382)

1752. Succinyl CoA 2 3 4 5 tetrahydropyridine 2 6 dicarboxylate N succinyltransferase
   H2O + Succinyl CoA + tetrahydrodipicolinate → CoA + N Succinyl L 2 amino 6 oxopimelate  (cytosol_0)
   Note: PROTEIN_ASSOCIATION:C1R06.fsa_assembly.RAST.CDS.77

1753. 3 methylbutanoyl CoA enzyme N6 dihydrolipoyllysine S 3 methylbutanoyltransferase
   Dihydrolipoamide + Isovaleryl CoA ⇌ CoA + S 3 Methylbutanoyl dihydrolipoamide E  (cytosol_0)
   Note: PROTEIN_ASSOCIATION:C1R06.fsa_assembly.RAST.CDS.3917

1754. S 2 methylbutanoyl CoA enzyme N6 dihydrolipoyllysine S 2 methylbutanoyltransferase
   2 Methylbutyryl CoA + Dihydrolipoamide ⇌ CoA + S 2 Methylbutanoyl dihydrolipoamide E  (cytosol_0)
   Note: PROTEIN_ASSOCIATION:C1R06.fsa_assembly.RAST.CDS.3917

1755. 2 methylpropanoyl CoA enzyme N6 dihydrolipoyllysine S 2 methylpropanoyltransferase
   Dihydrolipoamide + Isobutyryl CoA ⇌ S 2 Methylpropionyl dihydrolipoamide + CoA  (cytosol_0)
   Note: PROTEIN_ASSOCIATION:C1R06.fsa_assembly.RAST.CDS.3917

1756. acetyl CoA enzyme N6 dihydrolipoyllysine S acetyltransferase
   CoA + S Acetyldihydrolipoamide → Acetyl CoA + Dihydrolipoamide  (cytosol_0)
   Note: PROTEIN_ASSOCIATION:C1R06.fsa_assembly.RAST.CDS.563

1757. S 3 Hydroxybutanoyl CoA 3 epimerase
   S 3 Hydroxybutyryl CoA ⇌ R 3 Hydroxybutanoyl CoA  (cytosol_0)
   Note: PROTEIN_ASSOCIATION:(C1R06.fsa_assembly.RAST.CDS.104 or C1R06.fsa_assembly.RAST.CDS.3057 or C1R06.fsa_assembly.RAST.CDS.244)

1758. isocitrate glyoxylate lyase succinate forming
   Isocitrate → Succinate + Glyoxalate  (cytosol_0)
   Note: PROTEIN_ASSOCIATION:(C1R06.fsa_assembly.RAST.CDS.606 or C1R06.fsa_assembly.RAST.CDS.610)

1759. 2 Phospho D glycerate 2 3 phosphomutase
   2 Phospho D glycerate ⇌ 3 Phosphoglycerate  (cytosol_0)
   Note: PROTEIN_ASSOCIATION:C1R06.fsa_assembly.RAST.CDS.1374

1760. ATP 3 phospho D glycerate 1 phosphotransferase
   ATP + 3 Phosphoglycerate ⇌ ADP + 1 3 Bisphospho D glycerate  (cytosol_0)
   Note: PROTEIN_ASSOCIATION:C1R06.fsa_assembly.RAST.CDS.1959

1761. 3 Phospho D glyceroyl phosphate phosphohydrolase
   H2O + 1 3 Bisphospho D glycerate → H plus + Phosphate + 3 Phosphoglycerate  (cytosol_0)
   Note: PROTEIN_ASSOCIATION:(C1R06.fsa_assembly.RAST.CDS.2156 or C1R06.fsa_assembly.RAST.CDS.2626)

1762. NADPH NAD plus oxidoreductase
   NADPH + NAD → NADP + NADH  (cytosol_0)
   Note: PROTEIN_ASSOCIATION:C1R06.fsa_assembly.RAST.CDS.2865

1763. ATP Sedoheptulose 7 phosphate 1 phosphotransferase
   ATP + Sedoheptulose7 phosphate → H plus + ADP + Sedoheptulose 1 7 bisphosphate  (cytosol_0)
   Note: PROTEIN_ASSOCIATION:C1R06.fsa_assembly.RAST.CDS.1402

1764. FACOAL160ISO
   ATP + CoA + fa6 → PPi + AMP + fa6coa  (cytosol_0)
   Note: PROTEIN_ASSOCIATION:(C1R06.fsa_assembly.RAST.CDS.252 or C1R06.fsa_assembly.RAST.CDS.238 or C1R06.fsa_assembly.RAST.CDS.338 or C1R06.fsa_assembly.RAST.CDS.2556 or C1R06.fsa_assembly.RAST.CDS.108)

1765. trans 4 Hydroxy L proline 2 epimerase
   trans 4 Hydroxy L proline ⇌ cis 4 Hydroxy D proline  (cytosol_0)
   Note: PROTEIN_ASSOCIATION:C1R06.fsa_assembly.RAST.CDS.2069

1766. ATP 2 deoxy 5 hydroxymethylcytidine 5 diphosphate phosphotransferase
   ATP + 2 Deoxy 5 hydroxymethylcytidine 5 diphosphate → ADP + 2 Deoxy 5 hydroxymethylcytidine 5 triphosphate  (cytosol_0)
   Note: PROTEIN_ASSOCIATION:C1R06.fsa_assembly.RAST.CDS.3613

1767. 2 Deoxycytidine 5 monophosphate phosphohydrolase
   H2O + dCMP → Phosphate + Deoxycytidine  (cytosol_0)
   Note: PROTEIN_ASSOCIATION:(C1R06.fsa_assembly.RAST.CDS.2798 or C1R06.fsa_assembly.RAST.CDS.1108 or (C1R06.fsa_assembly.RAST.CDS.3512 or C1R06.fsa_assembly.RAST.CDS.1108))

1768. 3R 3 Hydroxybutanoyl acyl carrier protein hydro lyase
   R 3 Hydroxyoctanoyl acyl carrier protein ⇌ H2O + 2E Octenoyl acp  (cytosol_0)
   Note: PROTEIN_ASSOCIATION:(C1R06.fsa_assembly.RAST.CDS.178 or C1R06.fsa_assembly.RAST.CDS.1119)

1769. 12 methyl 3 hydroxy tetra decanoyl ACP hydro lyase
   12 methyl 3 hydroxy tetra decanoyl ACP ⇌ H2O + 12 methyl trans tetra dec 2 enoyl ACP  (cytosol_0)
   Note: PROTEIN_ASSOCIATION:C1R06.fsa_assembly.RAST.CDS.178

1770. Lactose galactohydrolase
   H2O + LACT ⇌ D Glucose + Galactose  (cytosol_0)
   Note: PROTEIN_ASSOCIATION:C1R06.fsa_assembly.RAST.CDS.2748

1771. P1 P5 bis5 adenosylpentaphosphate nucleotidohydrolase ATP forming
   H2O + Bis5 adenosyl pentaphosphate ⇌ ATP + ADP  (cytosol_0)
   Note: PROTEIN_ASSOCIATION:C1R06.fsa_assembly.RAST.CDS.1247

1772. diphosphate phosphohydrolase
   PPi + H2O → H plus + 2 Phosphate  (cytosol_0)
   Note: PROTEIN_ASSOCIATION:C1R06.fsa_assembly.RAST.CDS.2468

1773. 8 methyl 3 hydroxy decanoyl ACP hydro lyase
   8 methyl 3 hydroxy decanoyl ACP ⇌ H2O + 8 methyl trans dec 2 enoyl ACP  (cytosol_0)
   Note: PROTEIN_ASSOCIATION:C1R06.fsa_assembly.RAST.CDS.178

1774. R01647
   2 4 Dihydroxyhept 2 enedioate → Pyruvate + 4 Oxobutanoate  (cytosol_0)
   Note: PROTEIN_ASSOCIATION:C1R06.fsa_assembly.RAST.CDS.789

1775. Succinate semialdehyde NADP plus oxidoreductase
   H2O + NADP + 4 Oxobutanoate → 2 H plus + NADPH + Succinate  (cytosol_0)
   Note: PROTEIN_ASSOCIATION:(C1R06.fsa_assembly.RAST.CDS.3076 or C1R06.fsa_assembly.RAST.CDS.2364 or C1R06.fsa_assembly.RAST.CDS.1859 or C1R06.fsa_assembly.RAST.CDS.2230 or C1R06.fsa_assembly.RAST.CDS.756 or C1R06.fsa_assembly.RAST.CDS.3078 or C1R06.fsa_assembly.RAST.CDS.3077)

1776. diacylglycerol kinase n C14 1
   ATP + 1 2 Diacyl sn glycerol ditetradec 7 enoyl → ADP + 1 2 ditetradec 7 enoyl sn glycerol 3 phosphate  (cytosol_0)
   Note: PROTEIN_ASSOCIATION:(C1R06.fsa_assembly.RAST.CDS.3298 or C1R06.fsa_assembly.RAST.CDS.2280)

1777. XTP pyrophosphohydrolase
   H2O + XTP → PPi + 2 H plus + XMP  (cytosol_0)
   Note: PROTEIN_ASSOCIATION:C1R06.fsa_assembly.RAST.CDS.1933

1778. Xanthosine 5 phosphate phosphohydrolase
   H2O + XMP → Phosphate + Xanthosine  (cytosol_0)
   Note: PROTEIN_ASSOCIATION:(C1R06.fsa_assembly.RAST.CDS.2798 or C1R06.fsa_assembly.RAST.CDS.1108 or (C1R06.fsa_assembly.RAST.CDS.1108 or C1R06.fsa_assembly.RAST.CDS.3512))

1779. anteisoheptadecanoyl Diacylglycerol kinase
   ATP + 1 2 Dianteisoheptadecanoyl sn glycerol ⇌ ADP + 1 2 dianteisoheptadecanoyl sn glycerol 3 phosphate  (cytosol_0)
   Note: PROTEIN_ASSOCIATION:(C1R06.fsa_assembly.RAST.CDS.2280 or C1R06.fsa_assembly.RAST.CDS.3298)

1780. Pyridoxamine 5 phosphate oxygen oxidoreductase deaminating
   H2O + O2 + Pyridoxamine phosphate → NH3 + H2O2 + Pyridoxal phosphate  (cytosol_0)
   Note: PROTEIN_ASSOCIATION:C1R06.fsa_assembly.RAST.CDS.64

1781. 5 methyl 3 hydroxy hexanoyl ACP hydro lyase
   5 methyl 3 hydroxy hexanoyl ACP ⇌ H2O + 5 methyl trans hex 2 enoyl ACP  (cytosol_0)
   Note: PROTEIN_ASSOCIATION:(C1R06.fsa_assembly.RAST.CDS.178 or C1R06.fsa_assembly.RAST.CDS.1119)

1782. glutarate semialdehyde NAD plus oxidoreductase
   H2O + NAD + 5 Oxopentanoate → 2 H plus + NADH + Glutarate  (cytosol_0)
   Note: PROTEIN_ASSOCIATION:(C1R06.fsa_assembly.RAST.CDS.2385 or C1R06.fsa_assembly.RAST.CDS.955)

1783. ATP shikimate 3 phosphotransferase
   ATP + Shikimate → H plus + ADP + 3 phosphoshikimate  (cytosol_0)
   Note: PROTEIN_ASSOCIATION:C1R06.fsa_assembly.RAST.CDS.2005

1784. guanosine 3 5 bisdiphosphate 3 diphosphohydrolase
   H2O + Guanosine 3 5 bisdiphosphate → PPi + GDP  (cytosol_0)
   Note: PROTEIN_ASSOCIATION:C1R06.fsa_assembly.RAST.CDS.3406

1785. 7 methyl 3 hydroxy octanoyl ACP hydro lyase
   7 methyl 3 hydroxy octanoyl ACP ⇌ H2O + 7 methyl trans oct 2 enoyl ACP  (cytosol_0)
   Note: PROTEIN_ASSOCIATION:(C1R06.fsa_assembly.RAST.CDS.178 or C1R06.fsa_assembly.RAST.CDS.1119)

1786. 1D myo Inositol 1 phosphate phosphohydrolase
   H2O + Inositol 1 phosphate → Phosphate + L Inositol  (cytosol_0)
   Note: PROTEIN_ASSOCIATION:C1R06.fsa_assembly.RAST.CDS.3624

1787. L Histidinol phosphate phosphohydrolase
   H2O + L histidinol phosphate → Phosphate + L Histidinol  (cytosol_0)
   Note: PROTEIN_ASSOCIATION:(C1R06.fsa_assembly.RAST.CDS.290 or C1R06.fsa_assembly.RAST.CDS.2490)

1788. ATP L selenomethione S adenosyltransferase
   ATP + H2O + Selenomethionine → PPi + H plus + Phosphate + Se Adenosylselenomethionine  (cytosol_0)
   Note: PROTEIN_ASSOCIATION:C1R06.fsa_assembly.RAST.CDS.1955

1789. 3R 3 Hydroxybutanoyl acyl carrier protein hydro lyase
   R 3 Hydroxybutanoyl acyl carrier protein ⇌ H2O + But 2 enoyl acyl carrier protein  (cytosol_0)
   Note: PROTEIN_ASSOCIATION:(C1R06.fsa_assembly.RAST.CDS.1119 or C1R06.fsa_assembly.RAST.CDS.178)

1790. 3 hydroxyacyl acyl carrier protein dehydratase n C4 0
   R 3 Hydroxyacyl acyl carrier protein ⇌ H2O + But 2 enoyl acyl carrier protein  (cytosol_0)
   Note: PROTEIN_ASSOCIATION:C1R06.fsa_assembly.RAST.CDS.178

1791. methionyl aminopeptidase
   H2O + gly pro L → Glycine + L Proline  (cytosol_0)
   Note: PROTEIN_ASSOCIATION:(C1R06.fsa_assembly.RAST.CDS.1130 or C1R06.fsa_assembly.RAST.CDS.3662 or (C1R06.fsa_assembly.RAST.CDS.3952 or C1R06.fsa_assembly.RAST.CDS.3770) or C1R06.fsa_assembly.RAST.CDS.2761)

1792. FACOAL150anteiso
   ATP + CoA + fa4 → PPi + AMP + fa4coa  (cytosol_0)
   Note: PROTEIN_ASSOCIATION:(C1R06.fsa_assembly.RAST.CDS.252 or C1R06.fsa_assembly.RAST.CDS.238 or C1R06.fsa_assembly.RAST.CDS.338 or C1R06.fsa_assembly.RAST.CDS.2556 or C1R06.fsa_assembly.RAST.CDS.108)

1793. N Acetyl D glucosamineanhydrousN Acetylmuramyl tetrapeptide beta 1 4 N acetylglucosaminidase
   H2O + N Acetyl D glucosamineanhydrousN Acetylmuramyl tetrapeptide ⇌ N Acetyl D glucosamine + 1 6 anhydrous N Acetylmuramyl tetrapeptide  (cytosol_0)
   Note: PROTEIN_ASSOCIATION:C1R06.fsa_assembly.RAST.CDS.2850

1794. anhydrous N Acetylmuramyl tetrapeptide amidase
   H2O + 1 6 anhydrous N Acetylmuramyl tetrapeptide ⇌ L alanine D glutamate meso 2 6 diaminoheptanedioate D alanine + 1 6 anhydrous N Acetylmuramate  (cytosol_0)
   Note: PROTEIN_ASSOCIATION:(C1R06.fsa_assembly.RAST.CDS.3634 or C1R06.fsa_assembly.RAST.CDS.1408)

1795. UDP N acetylmuramate L alanyl gamma D glutamyl meso diaminopimelate D alanine ligase
   ATP + UDP MurNAc + L alanine D glutamate meso 2 6 diaminoheptanedioate D alanine → H plus + ADP + Phosphate + UDP N acetylmuramoyl L alanyl D gamma glutamyl meso 2 6 diaminopimelate D alanine  (cytosol_0)
   Note: PROTEIN_ASSOCIATION:C1R06.fsa_assembly.RAST.CDS.2466

1796. N Acetyl D glucosamineanhydrousN Acetylmuramyl tetrapeptide amidase periplasm
   H2O + N Acetyl D glucosamineanhydrousN Acetylmuramyl tetrapeptide ⇌ L alanine D glutamate meso 2 6 diaminoheptanedioate D alanine + N Acetyl D glucosamineanhydrousN Acetylmuramic acid  (cytosol_0)
   Note: PROTEIN_ASSOCIATION:(C1R06.fsa_assembly.RAST.CDS.3634 or C1R06.fsa_assembly.RAST.CDS.1408)

1797. N Acetyl D glucosamineanhydrousN Acetylmuramyl tripeptide amidase periplasm
   H2O + N Acetyl D glucosamineanhydrousN Acetylmuramyl tripeptide ⇌ L alanine D glutamate meso 2 6 diaminoheptanedioate + N Acetyl D glucosamineanhydrousN Acetylmuramic acid  (cytosol_0)
   Note: PROTEIN_ASSOCIATION:(C1R06.fsa_assembly.RAST.CDS.3634 or C1R06.fsa_assembly.RAST.CDS.1408)

1798. anhydrous N Acetylmuramyl tripeptide amidase
   H2O + 1 6 anhydrous N Acetylmuramyl tripeptide ⇌ 1 6 anhydrous N Acetylmuramate + L alanine D glutamate meso 2 6 diaminoheptanedioate  (cytosol_0)
   Note: PROTEIN_ASSOCIATION:(C1R06.fsa_assembly.RAST.CDS.3634 or C1R06.fsa_assembly.RAST.CDS.1408)

1799. 1 6 anhydrous N Acetylmuramate kinase
   ATP + H2O + 1 6 anhydrous N Acetylmuramate → ADP + MurNAc 6 phosphate  (cytosol_0)
   Note: PROTEIN_ASSOCIATION:C1R06.fsa_assembly.RAST.CDS.3243

1800. GTP 7 8 8 9 dihydrolase diphosphate forming
   3 H2O + GTP → PPi + 3 H plus + Formate + 2 5 Diamino 6 5 phosphoribosylamino 4 pyrimidineone  (cytosol_0)
   Note: PROTEIN_ASSOCIATION:(C1R06.fsa_assembly.RAST.CDS.2029 or C1R06.fsa_assembly.RAST.CDS.2021)

1801. lactate oxidation
   Ubiquinone 8 + L Lactate → Pyruvate + Ubiquinol 8  (cytosol_0)
   Note: PROTEIN_ASSOCIATION:C1R06.fsa_assembly.RAST.CDS.3812

1802. sarcosine oxygen oxidoreductase demethylating
   H2O + O2 + Sarcosine → Glycine + H2O2 + Formaldehyde  (cytosol_0)
   Note: PROTEIN_ASSOCIATION:(((C1R06.fsa_assembly.RAST.CDS.2073 or C1R06.fsa_assembly.RAST.CDS.1786 or C1R06.fsa_assembly.RAST.CDS.1497) and (C1R06.fsa_assembly.RAST.CDS.2071 or C1R06.fsa_assembly.RAST.CDS.1784 or C1R06.fsa_assembly.RAST.CDS.1495)) or C1R06.fsa_assembly.RAST.CDS.1494 or (C1R06.fsa_assembly.RAST.CDS.1496 or C1R06.fsa_assembly.RAST.CDS.1785))

1803. 3R 3 Hydroxypalmitoyl acyl carrier protein hydro lyase
   HMA ⇌ H2O + 2E Tetradecenoyl acp  (cytosol_0)
   Note: PROTEIN_ASSOCIATION:C1R06.fsa_assembly.RAST.CDS.178

1804. isopentadecanoyl Diacylglycerol kinase
   ATP + 1 2 Diisopentadecanoyl sn glycerol ⇌ ADP + 1 2 diisopentadecanoyl sn glycerol 3 phosphate  (cytosol_0)
   Note: PROTEIN_ASSOCIATION:(C1R06.fsa_assembly.RAST.CDS.2280 or C1R06.fsa_assembly.RAST.CDS.3298)

1805. sn Glycero 3 phosphocholine glycerophosphohydrolase
   H2O + Glycerophosphocholine → H plus + Glycerol 3 phosphate + Choline  (cytosol_0)
   Note: PROTEIN_ASSOCIATION:C1R06.fsa_assembly.RAST.CDS.2488

1806. diacylglycerol kinase n C16 0
   ATP + 1 2 Diacyl sn glycerol dihexadecanoyl → ADP + 1 2 dihexadecanoyl sn glycerol 3 phosphate  (cytosol_0)
   Note: PROTEIN_ASSOCIATION:(C1R06.fsa_assembly.RAST.CDS.2280 or C1R06.fsa_assembly.RAST.CDS.3298)

1807. Undecaprenyl diphospho N acetylmuramoyl N acetylglucosamine
   ATP + NH3 + Undecaprenyl diphospho N acetylmuramoyl N acetylglucosamine L alanyl D glutamyl L lysyl D alanyl D alanine → H plus + ADP + Phosphate + Undecaprenyl diphospho N acetylmuramoyl N acetylglucosamine L alanyl D glutaminyl L lysyl D alanyl D alanine  (cytosol_0)
   Note: PROTEIN_ASSOCIATION:C1R06.fsa_assembly.RAST.CDS.1367

1808. 5 aminolevulinate hydro lyase adding 5 aminolevulinate and cyclizing porphobilinogen forming
   2 5 Aminolevulinate → H plus + 2 H2O + Porphobilinogen  (cytosol_0)
   Note: PROTEIN_ASSOCIATION:C1R06.fsa_assembly.RAST.CDS.929

1809. porphobilinogen 4 2 carboxyethyl 3 carboxymethylpyrrol 2 ylmethyltransferase hydrolysing
   H2O + 4 Porphobilinogen → 4 NH3 + Hydroxymethylbilane  (cytosol_0)
   Note: PROTEIN_ASSOCIATION:C1R06.fsa_assembly.RAST.CDS.3521

1810. Hydroxymethylbilane hydro lyasecyclizing
   Hydroxymethylbilane ⇌ H2O + UroporphyrinogenIII  (cytosol_0)
   Note: PROTEIN_ASSOCIATION:C1R06.fsa_assembly.RAST.CDS.3520

1811. R tartrate hydro lyase oxaloacetate forming
   Tartrate → H2O + Oxaloacetate  (cytosol_0)
   Note: PROTEIN_ASSOCIATION:(C1R06.fsa_assembly.RAST.CDS.3092 or C1R06.fsa_assembly.RAST.CDS.3093)

1812. 11 methyl 3 hydroxy dodecanoyl ACP hydro lyase
   11 methyl 3 hydroxy dodecanoyl ACP ⇌ H2O + 11 methyl trans dodec 2 enoyl ACP  (cytosol_0)
   Note: PROTEIN_ASSOCIATION:(C1R06.fsa_assembly.RAST.CDS.178 or C1R06.fsa_assembly.RAST.CDS.1119)

1813. 6 methyl 3 hydroxy octanoyl ACP hydro lyase
   6 methyl 3 hydroxy octanoyl ACP ⇌ H2O + 6 methyl trans oct 2 enoyl ACP  (cytosol_0)
   Note: PROTEIN_ASSOCIATION:C1R06.fsa_assembly.RAST.CDS.178

1814. propanoyl CoA NADP plus 2 oxidoreductase
   NADPH + Acrylyl CoA ⇌ NADP + Propionyl CoA  (cytosol_0)
   Note: PROTEIN_ASSOCIATION:(C1R06.fsa_assembly.RAST.CDS.858 or C1R06.fsa_assembly.RAST.CDS.2400)

1815. propanoyl CoA phosphate propanoyltransferase
   Phosphate + Propionyl CoA ⇌ CoA + Propionyl phosphate  (cytosol_0)
   Note: PROTEIN_ASSOCIATION:(C1R06.fsa_assembly.RAST.CDS.374 or C1R06.fsa_assembly.RAST.CDS.3922)

1816. 2 Methyl 3 oxopropanoate NAD plus oxidoreductase CoA propanoylating
   CoA + NAD + 3 Oxo 2 methylpropanoate ⇌ CO2 + NADH + Propionyl CoA  (cytosol_0)
   Note: PROTEIN_ASSOCIATION:C1R06.fsa_assembly.RAST.CDS.816

1817. 3 hydroxyacyl acyl carrier protein dehydratase n C12 1
   R 3 hydroxy cis dodec 5 enoyl acyl carrier protein ⇌ H2O + trans 3 cis 5 dodecenoyl acyl carrier protein  (cytosol_0)
   Note: PROTEIN_ASSOCIATION:(C1R06.fsa_assembly.RAST.CDS.178 or C1R06.fsa_assembly.RAST.CDS.1119)

1818. ATP GDP phosphotransferase
   ATP + GDP ⇌ ADP + GTP  (cytosol_0)
   Note: PROTEIN_ASSOCIATION:C1R06.fsa_assembly.RAST.CDS.3613

1819. Adenosine 5 monophosphate phosphohydrolase
   H2O + AMP → Phosphate + Adenosine  (cytosol_0)
   Note: PROTEIN_ASSOCIATION:(C1R06.fsa_assembly.RAST.CDS.2798 or C1R06.fsa_assembly.RAST.CDS.1108 or C1R06.fsa_assembly.RAST.CDS.3508)

1820. 3 hydroxyacyl acyl carrier protein dehydratase n C18 1
   R 3 hydroxy cis vacc 11 enoyl acyl carrier protein ⇌ H2O + trans 3 cis 11 vacceoyl acyl carrier protein  (cytosol_0)
   Note: PROTEIN_ASSOCIATION:C1R06.fsa_assembly.RAST.CDS.178

1821. superoxide superoxide oxidoreductase
   O2 + H2O2 → 2 H plus + 2 O2  (cytosol_0)
   Note: PROTEIN_ASSOCIATION:C1R06.fsa_assembly.RAST.CDS.3505

1822. 14 methyl 3 hydroxy hexa decanoyl ACP hydro lyase
   14 methyl 3 hydroxy hexa decanoyl ACP ⇌ H2O + 14 methyl trans hexa dec 2 enoyl ACP  (cytosol_0)
   Note: PROTEIN_ASSOCIATION:(C1R06.fsa_assembly.RAST.CDS.178 or C1R06.fsa_assembly.RAST.CDS.1119)

1823. GTP 7 8 8 9 dihydrolase
   H2O + GTP → H plus + Formate + 7 8 Dihydroneopterin 3 triphosphate  (cytosol_0)
   Note: PROTEIN_ASSOCIATION:(C1R06.fsa_assembly.RAST.CDS.741 or C1R06.fsa_assembly.RAST.CDS.299)

1824. 2 Amino 4 hydroxy 6 erythro 1 2 3 trihydroxypropyl dihydropteridine triphosphate phosphohydrolase alkaline optimum
   3 H2O + 7 8 Dihydroneopterin 3 triphosphate → 3 H plus + 3 Phosphate + Dihydroneopterin  (cytosol_0)
   Note: PROTEIN_ASSOCIATION:(C1R06.fsa_assembly.RAST.CDS.578 or C1R06.fsa_assembly.RAST.CDS.542 or C1R06.fsa_assembly.RAST.CDS.3256 or C1R06.fsa_assembly.RAST.CDS.3392)

1825. 2 amino 4 hydroxy 6 D erythro 1 2 3 trihydroxypropyl 7 8 dihydropteridine glycolaldehyde lyase
   Dihydroneopterin ⇌ Glycolaldehyde + 6 hydroxymethyl dihydropterin  (cytosol_0)
   Note: PROTEIN_ASSOCIATION:C1R06.fsa_assembly.RAST.CDS.1240

1826. ATP 2 amino 4 hydroxy 6 hydroxymethyl 7 8 dihydropteridine 6 pyrophosphotransferase
   ATP + 6 hydroxymethyl dihydropterin → 2 Amino 4 hydroxy 6 hydroxymethyl 7 8 dihydropteridinediphosphate + H plus + AMP  (cytosol_0)
   Note: PROTEIN_ASSOCIATION:(C1R06.fsa_assembly.RAST.CDS.3202 or C1R06.fsa_assembly.RAST.CDS.1241)

1827. Choline sulfate sulfohydrolase
   H2O + Choline sulfate → H plus + Sulfate + Choline  (cytosol_0)
   Note: PROTEIN_ASSOCIATION:C1R06.fsa_assembly.RAST.CDS.2084

1828. Sulfate adenyltransferase
   ATP + H2O + GTP + Sulfate → PPi + H plus + Phosphate + GDP + APS  (cytosol_0)
   Note: PROTEIN_ASSOCIATION:((C1R06.fsa_assembly.RAST.CDS.1636 or C1R06.fsa_assembly.RAST.CDS.538) and (C1R06.fsa_assembly.RAST.CDS.537 or C1R06.fsa_assembly.RAST.CDS.1635))

1829. ATP adenylylsulfate 3 phosphotransferase
   ATP + APS → H plus + ADP + 3 phosphoadenylylsulfate  (cytosol_0)
   Note: PROTEIN_ASSOCIATION:C1R06.fsa_assembly.RAST.CDS.538

1830. AMP sulfite acceptor oxidoreductase adenosine 5 phosphosulfate forming
   FADH2 + APS → 2 H plus + AMP + FAD + Sulfite  (cytosol_0)
   Note: PROTEIN_ASSOCIATION:(C1R06.fsa_assembly.RAST.CDS.4121 and C1R06.fsa_assembly.RAST.CDS.4120)

1831. ATP sulfate adenylyltransferase
   ATP + Sulfate → PPi + APS  (cytosol_0)
   Note: PROTEIN_ASSOCIATION:((C1R06.fsa_assembly.RAST.CDS.537 or C1R06.fsa_assembly.RAST.CDS.1635) or (C1R06.fsa_assembly.RAST.CDS.1636 or C1R06.fsa_assembly.RAST.CDS.538))

1832. 3 4 Dihydroxyphenylacetate oxygen 2 3 oxidoreductase decyclizing
   O2 + Homoprotocatechuate → H plus + 5 Carboxymethyl 2 hydroxymuconic semialdehyde  (cytosol_0)
   Note: PROTEIN_ASSOCIATION:C1R06.fsa_assembly.RAST.CDS.2448

1833. 5 carboxymethyl 2 hydroxymuconic semialdehyde NAD plus oxidoreductase
   H2O + NAD + 5 Carboxymethyl 2 hydroxymuconic semialdehyde → 2 H plus + NADH + 5 Carboxymethyl 2 hydroxymuconate  (cytosol_0)
   Note: PROTEIN_ASSOCIATION:C1R06.fsa_assembly.RAST.CDS.786

1834. 5 Carboxymethyl 2 hydroxymuconate delta2 delta4 2 oxo delta3 isomerase
   5 Carboxymethyl 2 hydroxymuconate ⇌ 5 Carboxy 2 oxohept 3 enedioate  (cytosol_0)
   Note: PROTEIN_ASSOCIATION:C1R06.fsa_assembly.RAST.CDS.785

1835. aldehyde dehydrogenase aminoacetaldehyde NAD
   H2O + NAD + Aminoacetaldehyde → 2 H plus + Glycine + NADH  (cytosol_0)
   Note: PROTEIN_ASSOCIATION:(C1R06.fsa_assembly.RAST.CDS.3133 or C1R06.fsa_assembly.RAST.CDS.3074 or C1R06.fsa_assembly.RAST.CDS.229 or C1R06.fsa_assembly.RAST.CDS.1504 or C1R06.fsa_assembly.RAST.CDS.2922 or C1R06.fsa_assembly.RAST.CDS.2357 or C1R06.fsa_assembly.RAST.CDS.1530 or C1R06.fsa_assembly.RAST.CDS.2120 or C1R06.fsa_assembly.RAST.CDS.1702)

1836. ATP 4 amino 5 hydroxymethyl 2 methylpyrimidine 5 phosphotransferase
   ATP + Toxopyrimidine → H plus + ADP + 4 Amino 5 phosphomethyl 2 methylpyrimidine  (cytosol_0)
   Note: PROTEIN_ASSOCIATION:C1R06.fsa_assembly.RAST.CDS.3401

1837. R04175
   2 Oxo 6 aminocaproate → H plus + H2O + delta1 Piperideine 2 carboxylate  (cytosol_0)
   Note: PROTEIN_ASSOCIATION:Unknown

1838. Cytidine 5 monophosphate phosphohydrolase
   CMP + H2O → Phosphate + Cytidine  (cytosol_0)
   Note: PROTEIN_ASSOCIATION:(C1R06.fsa_assembly.RAST.CDS.2798 or C1R06.fsa_assembly.RAST.CDS.1108 or (C1R06.fsa_assembly.RAST.CDS.1108 or C1R06.fsa_assembly.RAST.CDS.3512))

1839. RXN0 6979c
   H2O + Ala Leu → L Alanine + L Leucine  (cytosol_0)
   Note: PROTEIN_ASSOCIATION:(C1R06.fsa_assembly.RAST.CDS.1130 or C1R06.fsa_assembly.RAST.CDS.3662 or (C1R06.fsa_assembly.RAST.CDS.3952 or C1R06.fsa_assembly.RAST.CDS.3770) or C1R06.fsa_assembly.RAST.CDS.2761)

1840. ATP L homoserine O phosphotransferase
   ATP + L Homoserine → H plus + ADP + O Phospho L homoserine  (cytosol_0)
   Note: PROTEIN_ASSOCIATION:(C1R06.fsa_assembly.RAST.CDS.2213 or C1R06.fsa_assembly.RAST.CDS.4150 or C1R06.fsa_assembly.RAST.CDS.2696)

1841. O phospho L homoserine phosphate lyase adding waterL threonine forming
   H2O + O Phospho L homoserine → Phosphate + L Threonine  (cytosol_0)
   Note: PROTEIN_ASSOCIATION:C1R06.fsa_assembly.RAST.CDS.35

1842. D Galactonate hydro lyase
   D Galactonate → H2O + 2 Dehydro 3 deoxy D galactonate  (cytosol_0)
   Note: PROTEIN_ASSOCIATION:C1R06.fsa_assembly.RAST.CDS.3469

1843. R04336
   L 2 Amino 6 oxopimelate → H plus + H2O + tetrahydrodipicolinate  (cytosol_0)
   Note: PROTEIN_ASSOCIATION:Unknown

1844. 1D myo Inositol 3 phosphate phosphohydrolase
   H2O + Inositol 3 phosphate → Phosphate + L Inositol  (cytosol_0)
   Note: PROTEIN_ASSOCIATION:C1R06.fsa_assembly.RAST.CDS.3624

1845. 15 methyl 3 hydroxy hexa decanoyl ACP hydro lyase
   15 methyl 3 hydroxy hexa decanoyl ACP ⇌ H2O + 15 methyl trans hexa dec 2 enoyl ACP  (cytosol_0)
   Note: PROTEIN_ASSOCIATION:(C1R06.fsa_assembly.RAST.CDS.178 or C1R06.fsa_assembly.RAST.CDS.1119)

1846. FACOAL170anteiso
   ATP + CoA + fa12 → PPi + AMP + fa12coa  (cytosol_0)
   Note: PROTEIN_ASSOCIATION:(C1R06.fsa_assembly.RAST.CDS.252 or C1R06.fsa_assembly.RAST.CDS.238 or C1R06.fsa_assembly.RAST.CDS.338 or C1R06.fsa_assembly.RAST.CDS.108 or C1R06.fsa_assembly.RAST.CDS.2556)

1847. P1 P4 bis5 adenosyl tetraphosphate nucleotidebisphosphohydrolase
   H2O + AppppA → 2 ADP  (cytosol_0)
   Note: PROTEIN_ASSOCIATION:C1R06.fsa_assembly.RAST.CDS.1247

1848. 3 hydroxyacyl acyl carrier protein dehydratase n C16 1
   R 3 hydroxy cis palm 9 eoyl acyl carrier protein ⇌ H2O + trans 3 cis 9 palmitoleoyl acyl carrier protein  (cytosol_0)
   Note: PROTEIN_ASSOCIATION:C1R06.fsa_assembly.RAST.CDS.178

1849. polyphosphate kinase
   ATP + Phosphate ⇌ PPi + ADP  (cytosol_0)
   Note: PROTEIN_ASSOCIATION:C1R06.fsa_assembly.RAST.CDS.930

1850. hydrogen peroxide hydrogen peroxide oxidoreductase
   2 H2O + O2 → 2 H2O2  (cytosol_0)
   Note: PROTEIN_ASSOCIATION:C1R06.fsa_assembly.RAST.CDS.345

1851. Imidazole acetaldehyde NAD plus oxidoreductase
   H2O + NAD + Imidazole acetaldehyde → 2 H plus + NADH + 4 Imidazoleacetate  (cytosol_0)
   Note: PROTEIN_ASSOCIATION:(C1R06.fsa_assembly.RAST.CDS.3074 or C1R06.fsa_assembly.RAST.CDS.3133 or C1R06.fsa_assembly.RAST.CDS.229 or C1R06.fsa_assembly.RAST.CDS.1702 or C1R06.fsa_assembly.RAST.CDS.1530 or C1R06.fsa_assembly.RAST.CDS.2120 or C1R06.fsa_assembly.RAST.CDS.1504 or C1R06.fsa_assembly.RAST.CDS.2922 or C1R06.fsa_assembly.RAST.CDS.2357)

1852. Phenylacetate CoA ligase
   ATP + CoA + PACT → PPi + 2 H plus + AMP + Phenylacetyl CoA  (cytosol_0)
   Note: PROTEIN_ASSOCIATION:C1R06.fsa_assembly.RAST.CDS.1541

1853. GDP phosphohydrolase
   H2O + GDP → 2 H plus + Phosphate + GMP  (cytosol_0)
   Note: PROTEIN_ASSOCIATION:C1R06.fsa_assembly.RAST.CDS.1377

1854. isohexadecanoyl Diacylglycerol kinase
   ATP + 1 2 Diisohexadecanoyl sn glycerol → ADP + 1 2 diisohexadecanoyl sn glycerol 3 phosphate  (cytosol_0)
   Note: PROTEIN_ASSOCIATION:(C1R06.fsa_assembly.RAST.CDS.2280 or C1R06.fsa_assembly.RAST.CDS.3298)

1855. Lysophospholipase L2 2 acylglycerophosphoglycerol n C14 1
   H2O + 2 Acyl sn glycero 3 phosphoglycerol tetradec 7 enoyl → H plus + tetradecenoate + Glycerophosphoglycerol  (cytosol_0)
   Note: PROTEIN_ASSOCIATION:C1R06.fsa_assembly.RAST.CDS.1981

1856. diacylglycerol kinase n C18 0
   ATP + 1 2 Diacyl sn glycerol dioctadecanoyl → ADP + 1 2 dioctadecanoyl sn glycerol 3 phosphate  (cytosol_0)
   Note: PROTEIN_ASSOCIATION:(C1R06.fsa_assembly.RAST.CDS.2280 or C1R06.fsa_assembly.RAST.CDS.3298)

1857. Carbon dioxide ammonia ligase ADP forming carbamate phosphorylating
   2 ATP + H2O + CO2 + NH3 → 3 H plus + 2 ADP + Phosphate + Carbamoylphosphate  (cytosol_0)
   Note: PROTEIN_ASSOCIATION:C1R06.fsa_assembly.RAST.CDS.1112

1858. 5 carboxyamino 1 5 phospho D ribosylimidazole carboxymutase
   5 phosphoribosyl 5 carboxyaminoimidazole ⇌ 5 Phosphoribosyl 4 carboxy 5 aminoimidazole  (cytosol_0)
   Note: PROTEIN_ASSOCIATION:C1R06.fsa_assembly.RAST.CDS.2501

1859. ATP IDP phosphotransferase
   ATP + IDP ⇌ ADP + ITP  (cytosol_0)
   Note: PROTEIN_ASSOCIATION:C1R06.fsa_assembly.RAST.CDS.3613

1860. Inosine 5 triphosphate pyrophosphohydrolase
   H2O + ITP → PPi + 2 H plus + IMP  (cytosol_0)
   Note: PROTEIN_ASSOCIATION:C1R06.fsa_assembly.RAST.CDS.1933

1861. Inosine 5 monophosphate phosphohydrolase
   IMP + H2O → Phosphate + Inosine  (cytosol_0)
   Note: PROTEIN_ASSOCIATION:(C1R06.fsa_assembly.RAST.CDS.2798 or C1R06.fsa_assembly.RAST.CDS.1108 or (C1R06.fsa_assembly.RAST.CDS.3512 or C1R06.fsa_assembly.RAST.CDS.1108))

1862. 2 3 Dihydroxy 3 methylpentanoate hydro lyase
   2 3 Dihydroxy 3 methylvalerate → H2O + 3MOP  (cytosol_0)
   Note: PROTEIN_ASSOCIATION:C1R06.fsa_assembly.RAST.CDS.994

1863. 1D myo Inositol 4 phosphate phosphohydrolase
   H2O + Inositol 4 phosphate → Phosphate + L Inositol  (cytosol_0)
   Note: PROTEIN_ASSOCIATION:C1R06.fsa_assembly.RAST.CDS.3624

1864. S 3 Hydroxyisobutyryl CoA hydro lyase
   H2O + Methacrylyl CoA ⇌ S 3 Hydroxyisobutyryl CoA  (cytosol_0)
   Note: PROTEIN_ASSOCIATION:(C1R06.fsa_assembly.RAST.CDS.309 or C1R06.fsa_assembly.RAST.CDS.3057 or C1R06.fsa_assembly.RAST.CDS.2971 or C1R06.fsa_assembly.RAST.CDS.246 or C1R06.fsa_assembly.RAST.CDS.104 or C1R06.fsa_assembly.RAST.CDS.516 or C1R06.fsa_assembly.RAST.CDS.307 or C1R06.fsa_assembly.RAST.CDS.244 or C1R06.fsa_assembly.RAST.CDS.339 or C1R06.fsa_assembly.RAST.CDS.106)